O-Antigen nucleotide sugar biosynthesis - Rhodococcus erythropolis PR4
KEGG pathway rer00541
Organism: Rhodococcus erythropolis PR4 (Prokaryotes > Bacteria > Actinomycetota > Rhodococcus)
Derived from the reference map by orthology, which does not show that the pathway is active here.
Class: Metabolism > Glycan biosynthesis and metabolism

dTDP-L-Rha biosynthesis, Glc-1P => dTDP-L-Rha (module M00793, complete in this genome)
Step 1: D-Glucose 1-phosphate => dTDP-glucose. dTTP + D-Glucose 1-phosphate <=> Diphosphate + dTDP-glucose (R02328, EC 2.7.7.24). Catalysed by glucose-1-phosphate thymidylyltransferase: rmlA (RER_02490).
Step 2: dTDP-glucose => dTDP-4-oxo-6-deoxy-D-glucose. dTDP-glucose <=> dTDP-4-oxo-6-deoxy-D-glucose + H2O (R06513, EC 4.2.1.46). Catalysed by dTDP-glucose 4,6-dehydratase: rmlB (RER_02500).
Step 3: dTDP-4-oxo-6-deoxy-D-glucose <=> dTDP-4-dehydro-beta-L-rhamnose (R06514, EC 5.1.3.13). Catalysed by dTDP-4-dehydrorhamnose 3,5-epimerase: rmlC (RER_02480).
Step 4: dTDP-4-dehydro-beta-L-rhamnose => dTDP-L-rhamnose. dTDP-L-rhamnose + NADP+ <=> dTDP-4-dehydro-beta-L-rhamnose + NADPH + H+ (R02777, EC 1.1.1.133). Catalysed by dTDP-4-dehydrorhamnose reductase: rmlD (RER_21470).

GDP-L-Fuc biosynthesis, GDP-Man => GDP-L-Fuc (module M01016, complete in this genome)
Step 1: GDP-mannose => GDP-4-dehydro-6-deoxy-D-mannose. GDP-mannose <=> GDP-4-dehydro-6-deoxy-D-mannose + H2O (R00888, EC 4.2.1.47). Catalysed by GDPmannose 4,6-dehydratase: gmd (RER_13240).
Step 2: GDP-4-dehydro-6-deoxy-D-mannose => GDP-L-fucose. GDP-L-fucose + NADP+ <=> GDP-4-dehydro-6-deoxy-D-mannose + NADPH + H+ (R05692, EC 1.1.1.271). Catalysed by GDP-L-fucose synthase: fcl (RER_13250).

Further reactions
  UDP-glucose => UDP-glucuronate. UDP-glucose + H2O + 2 NAD+ <=> UDP-glucuronate + 2 NADH + 2 H+ (R00286, EC 1.1.1.22). Catalysed by UDPglucose 6-dehydrogenase: udg (RER_13140), udg (RER_13260), udg (RER_13290).
  CDP-4-dehydro-6-deoxy-D-glucose => CDP-4-dehydro-3,6-dideoxy-D-glucose. CDP-4-dehydro-3,6-dideoxy-D-glucose + NAD+ + H2O <=> CDP-4-dehydro-6-deoxy-D-glucose + NADH + H+ (R03391, EC 1.17.1.1). Catalysed by CDP-4-dehydro-6-deoxyglucose reductase, E1: RER_03990.
  CDP-4-dehydro-6-deoxy-D-glucose => CDP-4-dehydro-3,6-dideoxy-D-glucose. CDP-4-dehydro-3,6-dideoxy-D-glucose + NADP+ + H2O <=> CDP-4-dehydro-6-deoxy-D-glucose + NADPH + H+ (R03392, EC 1.17.1.1). Catalysed by CDP-4-dehydro-6-deoxyglucose reductase, E1: RER_03990.
  dTDP-4-oxo-6-deoxy-D-glucose => dTDP-4-amino-4,6-dideoxy-D-galactose. dTDP-4-amino-4,6-dideoxy-D-galactose + 2-Oxoglutarate <=> dTDP-4-oxo-6-deoxy-D-glucose + L-Glutamate (R04438, EC 2.6.1.59). Catalysed by dTDP-4-amino-4,6-dideoxygalactose transaminase: RER_24530.
  D-Mannose 1-phosphate <=> GDP-mannose. GTP + D-Mannose 1-phosphate <=> Diphosphate + GDP-mannose (R00885, EC 2.7.7.13). Catalysed by mannose-1-phosphate guanylyltransferase: RER_21490.
  D-Glucose 1-phosphate <=> UDP-glucose. UTP + D-Glucose 1-phosphate <=> Diphosphate + UDP-glucose (R00289, EC 2.7.7.9). Catalysed by UTP--glucose-1-phosphate uridylyltransferase: galU (RER_13030), galU (RER_43890).
  N-Acetyl-alpha-D-glucosamine 1-phosphate => UDP-N-acetyl-alpha-D-glucosamine. UTP + N-Acetyl-alpha-D-glucosamine 1-phosphate <=> Diphosphate + UDP-N-acetyl-alpha-D-glucosamine (R00416, EC 2.7.7.23). Catalysed by bifunctional UDP-N-acetylglucosamine pyrophosphorylase / glucosamine-1-phosphate N-acetyltransferase: glmU (RER_43100).

Modules complete in this genome
  dTDP-L-Rha biosynthesis, Glc-1P => dTDP-L-Rha (M00793)
  GDP-L-Fuc biosynthesis, GDP-Man => GDP-L-Fuc (M01016)
